phospholipid desaturation in Ectocarpus
Subsystem of phaeogem Ectocarpus sp2 MALE, a genome-scale metabolic model of Ectocarpus. It holds 3 reactions and 1 gene.

1. RXN-1725
   1-oleoyl-2-palmitoyl-phosphatidylglycerol + dioxygen + 2 a reduced ferredoxin [iron-sulfur] cluster + 2 H+ -> 1-oleoyl-2-(3E)-hexadecenoyl-phosphatidylglycerol + 2 H2O + 2 an oxidized ferredoxin [iron-sulfur] cluster  (cytosol)
   Genes: Ecto_sp2_M_contig616_12977_1

2. RXN-8318
   1-linoleoyl-2-palmitoyl-phosphatidylglycerol + dioxygen + 2 a reduced ferredoxin [iron-sulfur] cluster + 2 H+ -> 1-linoleoyl-2-(3E)-hexadecenoyl-phosphatidylglycerol + 2 H2O + 2 an oxidized ferredoxin [iron-sulfur] cluster  (cytosol)
   Genes: Ecto_sp2_M_contig616_12977_1

3. RXN-8319
   dioxygen + 2 a reduced ferredoxin [iron-sulfur] cluster + 2 H+ + 1-α-linolenoyl-2-palmitoyl-phosphatidylglycerol -> 2 an oxidized ferredoxin [iron-sulfur] cluster + 1-α-linolenoyl-2-(3E)-hexadecenoyl-phosphatidylglycerol + 2 H2O  (cytosol)
   Genes: Ecto_sp2_M_contig616_12977_1